One subsystem of KBase model GCF_000204155.1, a genome-scale metabolic model of Micromonospora maris AB-18-032: 13 reactions and 11 genes.
The model file names no subsystems; reactions are grouped by the subsystem or pathway that their identifiers have in BiGG, VMH, KEGG or MetaCyc, so a group may be only a fragment of its pathway.

- NADPH + H+ + 1-Hydroxy-2-methyl-2-butenyl 4-diphosphate -> H2O + NADP + DMAPP in the cytosol. dimethyallyl diphosphate:NADP+ oxidoreductase (EC 1.17.1.2), encoded by VAB18032_RS04525.
- Isopentenyldiphosphate <-> DMAPP in the cytosol. Isopentenyl-diphosphate delta3-delta2-isomerase (EC 5.3.3.2), encoded by VAB18032_RS00980.
- Isopentenyldiphosphate + DMAPP -> PPi + H+ + Geranyldiphosphate in the cytosol. Dimethylallyl-diphosphate:isopentenyl-diphosphate (EC 2.5.1.1), encoded by VAB18032_RS21950 and VAB18032_RS00990 and VAB18032_RS23055.
- Isopentenyldiphosphate + Geranyldiphosphate -> PPi + H+ + Farnesyldiphosphate in the cytosol. Geranyl-diphosphate:isopentenyl-diphosphate geranyltrans-transferase (EC 2.5.1.10), encoded by VAB18032_RS01675 or (VAB18032_RS21950 and VAB18032_RS00990 and VAB18032_RS23055).
- Isopentenyldiphosphate + Farnesyldiphosphate -> PPi + H+ + Geranylgeranyl diphosphate in the cytosol. trans,trans-Farnesyl-diphosphate:isopentenyl-diphosphate farnesyltranstransferase (EC 2.5.1.29), encoded by (VAB18032_RS00990 and VAB18032_RS23055) or VAB18032_RS01675 or (VAB18032_RS21950 and VAB18032_RS00990 and VAB18032_RS23055).
- 8 Isopentenyldiphosphate + Farnesyldiphosphate -> 8 PPi + 8 H+ + Bactoprenyl diphosphate in the cytosol. Undecaprenyl diphosphate synthase (EC 2.5.1.31), no gene assigned.
- NADP + 2-C-methyl-D-erythritol4-phosphate <-> NADPH + H+ + 1-deoxy-D-xylulose5-phosphate in the cytosol. 1-Deoxy-D-xylulose-5-phosphate isomeroreductase (EC 1.1.1.267), encoded by VAB18032_RS07210.
- NADH + H+ + 1-Hydroxy-2-methyl-2-butenyl 4-diphosphate -> H2O + NAD + DMAPP in the cytosol. 1-hydroxy-2-methyl-2-(E)-butenyl 4-diphosphate reductase (dmpp) (EC 1.17.1.2), encoded by VAB18032_RS04525.
- NADH + H+ + 1-Hydroxy-2-methyl-2-butenyl 4-diphosphate -> H2O + NAD + Isopentenyldiphosphate in the cytosol. isopentenyl-diphosphate:NAD+ oxidoreductase (EC 1.17.1.2), encoded by VAB18032_RS04525.
- CTP + 2-C-methyl-D-erythritol4-phosphate <-> PPi + 4--cytidine5-diphospho-2-C-methyl-D-erythritol in the cytosol. CTP: 2-C-Methyl-D-erythritol 4-phosphate cytidylyltransferase (EC 2.7.7.60), encoded by VAB18032_RS09290 and VAB18032_RS27645.
- ATP + 4--cytidine5-diphospho-2-C-methyl-D-erythritol <-> ADP + H+ + 2-phospho-4--cytidine5-diphospho-2-C-methyl-D-erythritol in the cytosol. ATP:4-(Cytidine 5'-diphospho)-2-C-methyl-D-erythritol 2-phosphotransferase (EC 2.7.1.148), encoded by VAB18032_RS03915.
- 2-phospho-4--cytidine5-diphospho-2-C-methyl-D-erythritol <-> CMP + 2-C-methyl-D-erythritol2-4-cyclodiphosphate in the cytosol. 2-Phospho-4-(cytidine 5'-diphospho)-2-C-methyl-D-erythritol CMP-lyase (cyclizing) (EC 4.6.1.12), encoded by VAB18032_RS27640.
- NADPH + H+ + 1-Hydroxy-2-methyl-2-butenyl 4-diphosphate -> H2O + NADP + Isopentenyldiphosphate in the cytosol. isopentenyl-diphosphate:NAD(P)+ oxidoreductase (EC 1.17.1.2), encoded by VAB18032_RS04525.

Subsystem: Terpenoid backbone biosynthesis